One subsystem of GCF_000154205.1_ASM15420v1_genomic (zimmmermann-kogadeeva-group/GEMsembler), a genome-scale metabolic model of an organism or community that the file does not name: 3 reactions and 1 gene.

1. Acetate:CoA ligase (AMP-forming), EC 6.2.1.1
   ATP + CoA + Acetate => H+ + AMP + PPi + Acetyl-CoA  (cytosol)
   Genes: NZ_DS362234.1_80898_82526
   KEGG R00235; MetaNetX MNXR95413

2. ATP:acetate adenylyltransferase, EC 6.2.1.1
   ATP + Acetate => PPi + Acetyl adenylate  (cytosol)
   Genes: NZ_DS362234.1_80898_82526
   KEGG R00316; MetaNetX MNXR105307

3. acetyl adenylate:CoA acetyltransferase, EC 6.2.1.1
   CoA + Acetyl adenylate => H+ + AMP + Acetyl-CoA  (cytosol)
   Genes: NZ_DS362234.1_80898_82526
   KEGG R00236; MetaNetX MNXR105304

Subsystem: ethanol degradation IV